L-cysteine biosynthesis III (from L-homocysteine) in an organism or community that the file does not name
Subsystem of C_symbiosum (DriesClose/Validation-PaRMMoSaHN), a genome-scale metabolic model of an organism or community that the file does not name. It holds 10 reactions and 3 genes.

reaction | equation | compartment | EC | gene rule | PMID
rxn00953_c0: L-Serine hydro-lyase (adding homocysteine) | L-Serine + Homocysteine <-> H2O + Cystathionine | cytosol | 4.2.1.22, 4.2.1.21 | NOEMGP_05160 or NOEMGP_13155 | -
rxn00742_c0: L-cystathionine cysteine-lyase (deaminating; 2-oxobutanoate-forming) | H2O + Cystathionine -> NH3 + 2-Oxobutyrate + L-Cysteine | cytosol | 4.4.1.1, 4.2.1.15 | NOEMGP_01710 | -
rxn00566_c0: L-Cysteine hydrogen-sulfide-lyase (deaminating; pyruvate-forming) | H2O + L-Cysteine -> H+ + Pyruvate + NH3 + H2S | cytosol | 4.4.1.1, 4.2.1.15 | NOEMGP_01710 | -
rxn01735_c0: L-Cystine L-Cysteine-lyase (deaminating) | H2O + L-Cystine <-> Pyruvate + NH3 + Thiocysteine | cytosol | 4.4.1.1, 4.2.1.15 | NOEMGP_01710 | -
rxn05909_c0: L-serine hydro-lyase (adding hydrogen sulfide, L-cysteine-forming) | H+ + L-Serine + H2S <-> H2O + L-Cysteine | cytosol | 4.2.1.22, 4.2.1.21 | NOEMGP_05160 or NOEMGP_13155 | -
rxn03263_c0: Selenomethionine methanethiol-lyase (deaminating) | H2O + Selenomethionine <-> NH3 + 2-Oxobutyrate + Methaneselenol | cytosol | 4.4.1.11 | NOEMGP_01710 | -
rxn03374_c0: Selenocystathionine Lysteine-lyase (deaminating) | H2O + Selenocystathionine <-> NH3 + 2-Oxobutyrate + Selenocysteine | cytosol | 4.4.1.1, 4.2.1.15 | NOEMGP_01710 | -
rxn03380_c0: L-Serine hydro-lyase (adding homocysteine) | L-Serine + Selenohomocysteine <-> H2O + Selenocystathionine | cytosol | 4.2.1.22, 4.2.1.21 | NOEMGP_05160 or NOEMGP_13155 | -
rxn14167_c0: 2-Aminobut-2-enoate aminohydrolase (spontaneous) | H2O + 2-Aminobut-2-enoate -> NH3 + 2-Oxobutyrate | cytosol | 4.4.1.2 | NOEMGP_01710 | -
rxn15167_c0: L-serine hydro-lyase (adding homocysteine; L-cystathionine-forming) | L-Serine + Homocysteine <-> H2O + (2R)-2-azaniumyl-4-{[(2R)-2-azaniumyl-2-carboxylatoethyl]sulfanyl}butanoate | cytosol | 4.2.1.22, 4.2.1.21 | NOEMGP_05160 or NOEMGP_13155 | -